Cardiolipin Biosynthesis CL(18:2(9Z,12Z)/14:0/16:1(9Z)/20:2(11Z,14Z)) (SMP0216661)

Organism: Homo sapiens
Category: Metabolite Pathway / Metabolic

Description
Cardiolipin (CL) is an important component of the inner mitochondrial membrane where it constitutes about 20% of the total lipid composition. It is essential for the optimal function of numerous enzymes that are involved in mitochondrial energy metabolism (Wikipedia). Cardiolipin biosynthesis occurs mainly in the mitochondria, but there also exists an alternative synthesis route for CDP-diacylglycerol that takes place in the endoplasmic reticulum. This second route may supplement this pathway. All membrane-localized enzymes are coloured dark green in the image. First, dihydroxyacetone phosphate (or glycerone phosphate) from glycolysis is used by the cytosolic enzyme glycerol-3-phosphate dehydrogenase [NAD(+)] to synthesize sn-glycerol 3-phosphate. Second, the mitochondrial outer membrane enzyme glycerol-3-phosphate acyltransferase esterifies an acyl-group to the sn-1 position of sn-glycerol 3-phosphate to form 1-acyl-sn-glycerol 3-phosphate (lysophosphatidic acid or LPA). Third, the enzyme 1-acyl-sn-glycerol-3-phosphate acyltransferase converts LPA into phosphatidic acid (PA or 1,2-diacyl-sn-glycerol 3-phosphate) by esterifying an acyl-group to the sn-2 position of the glycerol backbone. PA is then transferred to the inner mitochondrial membrane to continue cardiolipin synthesis. Fourth, magnesium-dependent phosphatidate cytidylyltransferase catalyzes the conversion of PA into CDP-diacylglycerol. Fifth, CDP-diacylglycerol--glycerol-3-phosphate 3-phosphatidyltransferase synthesizes phosphatidylglycerophosphate (PGP). Sixth, phosphatidylglycerophosphatase and protein-tyrosine phosphatase dephosphorylates PGP to form phosphatidylglycerol (PG). Last, cardiolipin synthase catalyzes the synthesis of cardiolipin by transferring a phosphatidyl group from a second CDP-diacylglycerol to PG. It requires a divalent metal cation cofactor.

References
PMID 16678169, PMID 21173190, PMID 22409430, PMID 16460752, PMID 24549054, PMID 7772607, PMID 14702039, PMID 17974005